Fructose and mannose metabolism in Chlamydomonas reinhardtii
Subsystem of Chlamydomonas_reinhardtii_CC4414_GSMM (pramotec/GSMN_chlamy), a genome-scale metabolic model of Chlamydomonas reinhardtii. It holds 18 reactions and 26 genes.

1. ATP:D-mannose 6-phosphotransferase (AM6PT), EC 2.7.1.1, 2.7.1.7
   ATP + D-Mannose => ADP + H+ + D-Mannose 6-phosphate  (cytosol)
   Genes: g3398.t1 or g11776.t1 or g9404.t1
   Note: Included by getModelFromHomology

2. D-mannose-6-phosphate aldose-ketose-isomerase (MPAKI), EC 5.3.1.8
   D-Mannose 6-phosphate <=> beta-D-Fructose 6-phosphate  (cytosol)
   Genes: g9014.t1
   Note: Included by getModelFromHomology

3. ATP:D-fructose-6-phosphate 2-phosphotransferase (PFK26), EC 2.7.1.105
   ATP + beta-D-Fructose 6-phosphate => ADP + D-Fructose 2,6-bisphosphate + H+  (cytosol)
   Genes: g11266.t1 or g11657.t1
   Note: Included by getModelFromHomology

4. D-Fructose-2,6-bisphosphate 2-phosphohydrolase (FBPPH), EC 3.1.3.46
   D-Fructose 2,6-bisphosphate + H2O => beta-D-Fructose 6-phosphate + Phosphate  (cytosol)
   Genes: g11266.t1 or g11657.t1
   Note: Included by getModelFromHomology

5. D-Mannose 6-phosphate 1,6-phosphomutase (MPPM), EC 5.4.2.8
   D-Mannose 6-phosphate <=> D-mannose 1-phosphate  (cytosol)
   Genes: g11246.t1 or g8376.t1 or g11922.t1
   Note: Included by getModelFromHomology

6. GTP:alpha-D-mannose-1-phosphate guanylyltransferase (GAMPG), EC 2.7.7.13
   GTP + H+ + D-mannose 1-phosphate => GDP-D-mannose + Diphosphate  (cytosol)
   Genes: g2300.t1
   Note: Included by getModelFromHomology

7. ATP:D-mannose 6-phosphotransferase, chloroplast (AM6PTh), EC 2.7.1.1, 2.7.1.7
   ATP + D-Mannose => ADP + H+ + D-Mannose 6-phosphate  (chloroplast)
   Genes: g3398.t1 or g11776.t1 or g9404.t1
   Note: Included by getModelFromHomology

8. beta-D-Fructose 1,6-bisphosphate 1-phosphohydrolase (BFBP), EC 3.1.3.11
   beta-D-Fructose 1,6-bisphosphate + H2O => beta-D-Fructose 6-phosphate + Phosphate  (cytosol)
   Genes: g7093.t1 or g7388.t1 or g896.t1
   Note: Included by getModelFromHomology

9. beta-D-Fructose 1,6-bisphosphate 1-phosphohydrolase, chloroplast (BFBPh), EC 3.1.3.11
   beta-D-Fructose 1,6-bisphosphate + H2O => beta-D-Fructose 6-phosphate + Phosphate  (chloroplast)
   Genes: g277.t1
   Note: Included by getModelFromHomology

10. D-Fructose 2-phosphate phosphatase (F2PP)
   beta-D-fructose 2-phosphate + H2O => beta-D-fructose + Phosphate  (chloroplast)
   Note: additional rxns from iCre1355 model

11. ATP:D-fructose 1-phosphotransferase (AF1PT), EC 2.7.1.3
   ATP + beta-D-fructose => ADP + D-fructose 1-phosphate + H+  (chloroplast)
   Genes: g12675.t1 or g9822.t1
   Note: Included by getModelFromHomology

12. D-Fructose 1-phosphate D-glyceraldehyde-3-phosphate-lyase (FPGPL), EC 4.1.2.13
   D-fructose 1-phosphate <=> Dihydroxyacetone phosphate + D-Glyceraldehyde  (chloroplast)
   Genes: g13804.t1 or g6380.t1 or g8451.t1 or g8720.t1
   Note: Included by getModelFromHomology

13. alpha-D-Glucose aldose-ketose-isomerase (AGAKI), EC 5.3.1.7
   alpha-D-glucose <=> beta-D-fructose  (chloroplast)
   Genes: g6929.t1
   Note: Included by getModelFromHomology

14. D-mannose aldose-ketose-isomerase (MAKI)
   D-Mannose <=> beta-D-fructose  (chloroplast)
   Note: additional rxns from iCre1355 model

15. Phosphomannomutase (PMANM), EC 5.4.2.8
   man1p <=> man6p  (cytosol)
   Genes: g11922.t1 or g6352.t1

16. Mannose 6-phosphate phosphatase (MN6PP)
   h2o + man6p => man + pi  (cytosol)
   Genes: g2665.t1 or g6247.t1

17. Hexokinase (D-mannose:ATP) (HEX4), EC 2.7.1.1, 2.7.1.7
   atp + man => adp + h + man6p  (cytosol)
   Genes: g11776.t1 or g9404.t1

18. D-Glucitol:NADP+ 1-oxidoreductase (SBTRh), EC 1.1.1.2, 1.1.1.21
   Nicotinamide adenine dinucleotide phosphate + D-Sorbitol <=> alpha-D-glucose + H+ + Nicotinamide adenine dinucleotide phosphate - reduced  (chloroplast)
   Genes: g6673.t1 or g6394.t1
   Note: Included by getModelFromHomology